Diacylglycerol O-acyltransferase 2 (gene DGAT2, UniProt Q96PD7, HMDBP04483, locus 11q13.5); also called Diglyceride acyltransferase 2, Acyl-CoA retinol O-fatty-acyltransferase, ARAT, Retinol O-fatty-acyltransferase (part 4 of 29)

Organism: Homo sapiens

Associated metabolites:
TG(14:0/20:4(8Z,11Z,14Z,17Z)/22:0); TG(14:0/20:4(8Z,11Z,14Z,17Z)/24:0); TG(14:0/20:4(8Z,11Z,14Z,17Z)/14:1(9Z)); TG(14:0/20:4(8Z,11Z,14Z,17Z)/16:1(9Z)); TG(14:0/20:4(8Z,11Z,14Z,17Z)/18:1(11Z)); TG(14:0/20:4(8Z,11Z,14Z,17Z)/18:1(9Z)); TG(14:0/20:4(8Z,11Z,14Z,17Z)/20:1(11Z)); TG(14:0/20:4(8Z,11Z,14Z,17Z)/20:3(5Z,8Z,11Z)); TG(14:0/20:4(8Z,11Z,14Z,17Z)/22:1(13Z)); TG(14:0/20:4(8Z,11Z,14Z,17Z)/24:1(15Z)); TG(14:0/20:4(8Z,11Z,14Z,17Z)/18:2(9Z,12Z)); TG(14:0/20:4(8Z,11Z,14Z,17Z)/18:3(6Z,9Z,12Z)); TG(14:0/20:4(8Z,11Z,14Z,17Z)/20:2n6); TG(14:0/20:4(8Z,11Z,14Z,17Z)/20:3n6); TG(14:0/20:4(8Z,11Z,14Z,17Z)/20:4(5Z,8Z,11Z,14Z)); TG(14:0/20:4(8Z,11Z,14Z,17Z)/22:2(13Z,16Z)); TG(14:0/20:4(8Z,11Z,14Z,17Z)/22:4(7Z,10Z,13Z,16Z)); TG(14:0/20:4(8Z,11Z,14Z,17Z)/22:5(4Z,7Z,10Z,13Z,16Z)); TG(14:0/20:4(8Z,11Z,14Z,17Z)/18:3(9Z,12Z,15Z)); TG(14:0/20:4(8Z,11Z,14Z,17Z)/18:4(6Z,9Z,12Z,15Z)); TG(14:0/20:4(8Z,11Z,14Z,17Z)/20:4(8Z,11Z,14Z,17Z)); TG(14:0/20:4(8Z,11Z,14Z,17Z)/20:5(5Z,8Z,11Z,14Z,17Z)); TG(14:0/20:4(8Z,11Z,14Z,17Z)/22:5(7Z,10Z,13Z,16Z,19Z)); TG(14:0/20:4(8Z,11Z,14Z,17Z)/22:6(4Z,7Z,10Z,13Z,16Z,19Z)); TG(14:0/20:4(8Z,11Z,14Z,17Z)/O-18:0); TG(14:0/20:5(5Z,8Z,11Z,14Z,17Z)/14:0); TG(14:0/20:5(5Z,8Z,11Z,14Z,17Z)/15:0); TG(14:0/20:5(5Z,8Z,11Z,14Z,17Z)/16:0); TG(14:0/20:5(5Z,8Z,11Z,14Z,17Z)/18:0); TG(14:0/20:5(5Z,8Z,11Z,14Z,17Z)/20:0); TG(14:0/20:5(5Z,8Z,11Z,14Z,17Z)/22:0); TG(14:0/20:5(5Z,8Z,11Z,14Z,17Z)/24:0); TG(14:0/20:5(5Z,8Z,11Z,14Z,17Z)/14:1(9Z)); TG(14:0/20:5(5Z,8Z,11Z,14Z,17Z)/16:1(9Z)); TG(14:0/20:5(5Z,8Z,11Z,14Z,17Z)/18:1(11Z)); TG(14:0/20:5(5Z,8Z,11Z,14Z,17Z)/18:1(9Z)); TG(14:0/20:5(5Z,8Z,11Z,14Z,17Z)/20:1(11Z)); TG(14:0/20:5(5Z,8Z,11Z,14Z,17Z)/20:3(5Z,8Z,11Z)); TG(14:0/20:5(5Z,8Z,11Z,14Z,17Z)/22:1(13Z)); TG(14:0/20:5(5Z,8Z,11Z,14Z,17Z)/24:1(15Z)); TG(14:0/20:5(5Z,8Z,11Z,14Z,17Z)/18:2(9Z,12Z)); TG(14:0/20:5(5Z,8Z,11Z,14Z,17Z)/18:3(6Z,9Z,12Z)); TG(14:0/20:5(5Z,8Z,11Z,14Z,17Z)/20:2n6); TG(14:0/20:5(5Z,8Z,11Z,14Z,17Z)/20:3n6); TG(14:0/20:5(5Z,8Z,11Z,14Z,17Z)/20:4(5Z,8Z,11Z,14Z)); TG(14:0/20:5(5Z,8Z,11Z,14Z,17Z)/22:2(13Z,16Z)); TG(14:0/20:5(5Z,8Z,11Z,14Z,17Z)/22:4(7Z,10Z,13Z,16Z)); TG(14:0/20:5(5Z,8Z,11Z,14Z,17Z)/22:5(4Z,7Z,10Z,13Z,16Z)); TG(14:0/20:5(5Z,8Z,11Z,14Z,17Z)/18:3(9Z,12Z,15Z)); TG(14:0/20:5(5Z,8Z,11Z,14Z,17Z)/18:4(6Z,9Z,12Z,15Z)); TG(14:0/20:5(5Z,8Z,11Z,14Z,17Z)/20:4(8Z,11Z,14Z,17Z)); TG(14:0/20:5(5Z,8Z,11Z,14Z,17Z)/20:5(5Z,8Z,11Z,14Z,17Z)); TG(14:0/20:5(5Z,8Z,11Z,14Z,17Z)/22:5(7Z,10Z,13Z,16Z,19Z)); TG(14:0/20:5(5Z,8Z,11Z,14Z,17Z)/22:6(4Z,7Z,10Z,13Z,16Z,19Z)); TG(14:0/20:5(5Z,8Z,11Z,14Z,17Z)/O-18:0); TG(14:0/22:5(7Z,10Z,13Z,16Z,19Z)/14:0); TG(14:0/22:5(7Z,10Z,13Z,16Z,19Z)/15:0); TG(14:0/22:5(7Z,10Z,13Z,16Z,19Z)/16:0); TG(14:0/22:5(7Z,10Z,13Z,16Z,19Z)/18:0); TG(14:0/22:5(7Z,10Z,13Z,16Z,19Z)/20:0); TG(14:0/22:5(7Z,10Z,13Z,16Z,19Z)/22:0); TG(14:0/22:5(7Z,10Z,13Z,16Z,19Z)/24:0); TG(14:0/22:5(7Z,10Z,13Z,16Z,19Z)/14:1(9Z)); TG(14:0/22:5(7Z,10Z,13Z,16Z,19Z)/16:1(9Z)); TG(14:0/22:5(7Z,10Z,13Z,16Z,19Z)/18:1(11Z)); TG(14:0/22:5(7Z,10Z,13Z,16Z,19Z)/18:1(9Z)); TG(14:0/22:5(7Z,10Z,13Z,16Z,19Z)/20:1(11Z)); TG(14:0/22:5(7Z,10Z,13Z,16Z,19Z)/20:3(5Z,8Z,11Z)); TG(14:0/22:5(7Z,10Z,13Z,16Z,19Z)/22:1(13Z)); TG(14:0/22:5(7Z,10Z,13Z,16Z,19Z)/24:1(15Z)); TG(14:0/22:5(7Z,10Z,13Z,16Z,19Z)/18:2(9Z,12Z)); TG(14:0/22:5(7Z,10Z,13Z,16Z,19Z)/18:3(6Z,9Z,12Z)); TG(14:0/22:5(7Z,10Z,13Z,16Z,19Z)/20:2n6); TG(14:0/22:5(7Z,10Z,13Z,16Z,19Z)/20:3n6); TG(14:0/22:5(7Z,10Z,13Z,16Z,19Z)/20:4(5Z,8Z,11Z,14Z)); TG(14:0/22:5(7Z,10Z,13Z,16Z,19Z)/22:2(13Z,16Z)); TG(14:0/22:5(7Z,10Z,13Z,16Z,19Z)/22:4(7Z,10Z,13Z,16Z)); TG(14:0/22:5(7Z,10Z,13Z,16Z,19Z)/22:5(4Z,7Z,10Z,13Z,16Z)); TG(14:0/22:5(7Z,10Z,13Z,16Z,19Z)/18:3(9Z,12Z,15Z)); TG(14:0/22:5(7Z,10Z,13Z,16Z,19Z)/18:4(6Z,9Z,12Z,15Z)); TG(14:0/22:5(7Z,10Z,13Z,16Z,19Z)/20:4(8Z,11Z,14Z,17Z)); TG(14:0/22:5(7Z,10Z,13Z,16Z,19Z)/20:5(5Z,8Z,11Z,14Z,17Z)); TG(14:0/22:5(7Z,10Z,13Z,16Z,19Z)/22:5(7Z,10Z,13Z,16Z,19Z)); TG(14:0/22:5(7Z,10Z,13Z,16Z,19Z)/22:6(4Z,7Z,10Z,13Z,16Z,19Z)); TG(14:0/22:5(7Z,10Z,13Z,16Z,19Z)/O-18:0); TG(14:0/22:6(4Z,7Z,10Z,13Z,16Z,19Z)/14:0); TG(14:0/22:6(4Z,7Z,10Z,13Z,16Z,19Z)/15:0); TG(14:0/22:6(4Z,7Z,10Z,13Z,16Z,19Z)/16:0); TG(14:0/22:6(4Z,7Z,10Z,13Z,16Z,19Z)/18:0); TG(14:0/22:6(4Z,7Z,10Z,13Z,16Z,19Z)/20:0); TG(14:0/22:6(4Z,7Z,10Z,13Z,16Z,19Z)/22:0); TG(14:0/22:6(4Z,7Z,10Z,13Z,16Z,19Z)/24:0); TG(14:0/22:6(4Z,7Z,10Z,13Z,16Z,19Z)/14:1(9Z)); TG(14:0/22:6(4Z,7Z,10Z,13Z,16Z,19Z)/16:1(9Z)); TG(14:0/22:6(4Z,7Z,10Z,13Z,16Z,19Z)/18:1(11Z)); TG(14:0/22:6(4Z,7Z,10Z,13Z,16Z,19Z)/18:1(9Z)); TG(14:0/22:6(4Z,7Z,10Z,13Z,16Z,19Z)/20:1(11Z)); TG(14:0/22:6(4Z,7Z,10Z,13Z,16Z,19Z)/20:3(5Z,8Z,11Z)); TG(14:0/22:6(4Z,7Z,10Z,13Z,16Z,19Z)/22:1(13Z)); TG(14:0/22:6(4Z,7Z,10Z,13Z,16Z,19Z)/24:1(15Z)); TG(14:0/22:6(4Z,7Z,10Z,13Z,16Z,19Z)/18:2(9Z,12Z)); TG(14:0/22:6(4Z,7Z,10Z,13Z,16Z,19Z)/18:3(6Z,9Z,12Z)); TG(14:0/22:6(4Z,7Z,10Z,13Z,16Z,19Z)/20:2n6); TG(14:0/22:6(4Z,7Z,10Z,13Z,16Z,19Z)/20:3n6); TG(14:0/22:6(4Z,7Z,10Z,13Z,16Z,19Z)/20:4(5Z,8Z,11Z,14Z)); TG(14:0/22:6(4Z,7Z,10Z,13Z,16Z,19Z)/22:2(13Z,16Z)); TG(14:0/22:6(4Z,7Z,10Z,13Z,16Z,19Z)/22:4(7Z,10Z,13Z,16Z)); TG(14:0/22:6(4Z,7Z,10Z,13Z,16Z,19Z)/22:5(4Z,7Z,10Z,13Z,16Z)); TG(14:0/22:6(4Z,7Z,10Z,13Z,16Z,19Z)/18:3(9Z,12Z,15Z)); TG(14:0/22:6(4Z,7Z,10Z,13Z,16Z,19Z)/18:4(6Z,9Z,12Z,15Z)); TG(14:0/22:6(4Z,7Z,10Z,13Z,16Z,19Z)/20:4(8Z,11Z,14Z,17Z)); TG(14:0/22:6(4Z,7Z,10Z,13Z,16Z,19Z)/20:5(5Z,8Z,11Z,14Z,17Z)); TG(14:0/22:6(4Z,7Z,10Z,13Z,16Z,19Z)/22:5(7Z,10Z,13Z,16Z,19Z)); TG(14:0/22:6(4Z,7Z,10Z,13Z,16Z,19Z)/22:6(4Z,7Z,10Z,13Z,16Z,19Z)); TG(14:0/22:6(4Z,7Z,10Z,13Z,16Z,19Z)/O-18:0); TG(14:0/O-18:0/14:0); TG(14:0/O-18:0/15:0); TG(14:0/O-18:0/16:0); TG(14:0/O-18:0/18:0); TG(14:0/O-18:0/20:0); TG(14:0/O-18:0/22:0); TG(14:0/O-18:0/24:0); TG(14:0/O-18:0/14:1(9Z)); TG(14:0/O-18:0/16:1(9Z)); TG(14:0/O-18:0/18:1(11Z)); TG(14:0/O-18:0/18:1(9Z)); TG(14:0/O-18:0/20:1(11Z)); TG(14:0/O-18:0/20:3(5Z,8Z,11Z)); TG(14:0/O-18:0/22:1(13Z)); TG(14:0/O-18:0/24:1(15Z)); TG(14:0/O-18:0/18:2(9Z,12Z)); TG(14:0/O-18:0/18:3(6Z,9Z,12Z)); TG(14:0/O-18:0/20:2n6); TG(14:0/O-18:0/20:3n6); TG(14:0/O-18:0/20:4(5Z,8Z,11Z,14Z)); TG(14:0/O-18:0/22:2(13Z,16Z)); TG(14:0/O-18:0/22:4(7Z,10Z,13Z,16Z)); TG(14:0/O-18:0/22:5(4Z,7Z,10Z,13Z,16Z)); TG(14:0/O-18:0/18:3(9Z,12Z,15Z)); TG(14:0/O-18:0/18:4(6Z,9Z,12Z,15Z)); TG(14:0/O-18:0/20:4(8Z,11Z,14Z,17Z)); TG(14:0/O-18:0/20:5(5Z,8Z,11Z,14Z,17Z)); TG(14:0/O-18:0/22:5(7Z,10Z,13Z,16Z,19Z)); TG(14:0/O-18:0/22:6(4Z,7Z,10Z,13Z,16Z,19Z)); TG(15:0/14:0/15:0); TG(15:0/14:0/16:0); TG(15:0/14:0/18:0); TG(15:0/14:0/20:0); TG(15:0/14:0/22:0); TG(15:0/14:0/24:0); TG(15:0/14:0/14:1(9Z)); TG(15:0/14:0/16:1(9Z)); TG(15:0/14:0/18:1(11Z)); TG(15:0/14:0/18:1(9Z)); TG(15:0/14:0/20:1(11Z)); TG(15:0/14:0/20:3(5Z,8Z,11Z)); TG(15:0/14:0/22:1(13Z)); TG(15:0/14:0/24:1(15Z)); TG(15:0/14:0/18:2(9Z,12Z)); TG(15:0/14:0/18:3(6Z,9Z,12Z)); TG(15:0/14:0/20:2n6); TG(15:0/14:0/20:3n6); TG(15:0/14:0/20:4(5Z,8Z,11Z,14Z)); TG(15:0/14:0/22:2(13Z,16Z)); TG(15:0/14:0/22:4(7Z,10Z,13Z,16Z)); TG(15:0/14:0/22:5(4Z,7Z,10Z,13Z,16Z)); TG(15:0/14:0/18:3(9Z,12Z,15Z)); TG(15:0/14:0/18:4(6Z,9Z,12Z,15Z)); TG(15:0/14:0/20:4(8Z,11Z,14Z,17Z)); TG(15:0/14:0/20:5(5Z,8Z,11Z,14Z,17Z)); TG(15:0/14:0/22:5(7Z,10Z,13Z,16Z,19Z)); TG(15:0/14:0/22:6(4Z,7Z,10Z,13Z,16Z,19Z)); TG(15:0/14:0/O-18:0); TG(15:0/15:0/15:0); TG(15:0/15:0/16:0); TG(15:0/15:0/18:0); TG(15:0/15:0/20:0); TG(15:0/15:0/22:0); TG(15:0/15:0/24:0); TG(15:0/15:0/14:1(9Z)); TG(15:0/15:0/16:1(9Z)); TG(15:0/15:0/18:1(11Z)); TG(15:0/15:0/18:1(9Z)); TG(15:0/15:0/20:1(11Z)); TG(15:0/15:0/20:3(5Z,8Z,11Z)); TG(15:0/15:0/22:1(13Z)); TG(15:0/15:0/24:1(15Z)); TG(15:0/15:0/18:2(9Z,12Z)); TG(15:0/15:0/18:3(6Z,9Z,12Z)); TG(15:0/15:0/20:2n6); TG(15:0/15:0/20:3n6); TG(15:0/15:0/20:4(5Z,8Z,11Z,14Z)); TG(15:0/15:0/22:2(13Z,16Z)); TG(15:0/15:0/22:4(7Z,10Z,13Z,16Z)); TG(15:0/15:0/22:5(4Z,7Z,10Z,13Z,16Z)); TG(15:0/15:0/18:3(9Z,12Z,15Z)); TG(15:0/15:0/18:4(6Z,9Z,12Z,15Z)); TG(15:0/15:0/20:4(8Z,11Z,14Z,17Z)); TG(15:0/15:0/20:5(5Z,8Z,11Z,14Z,17Z)); TG(15:0/15:0/22:5(7Z,10Z,13Z,16Z,19Z)); TG(15:0/15:0/22:6(4Z,7Z,10Z,13Z,16Z,19Z)); TG(15:0/15:0/O-18:0); TG(15:0/16:0/15:0); TG(15:0/16:0/16:0); TG(15:0/16:0/18:0); TG(15:0/16:0/20:0); TG(15:0/16:0/22:0); TG(15:0/16:0/24:0); TG(15:0/16:0/14:1(9Z)); TG(15:0/16:0/16:1(9Z)); TG(15:0/16:0/18:1(11Z)); TG(15:0/16:0/18:1(9Z)); TG(15:0/16:0/20:1(11Z)); TG(15:0/16:0/20:3(5Z,8Z,11Z)); TG(15:0/16:0/22:1(13Z)); TG(15:0/16:0/24:1(15Z)); TG(15:0/16:0/18:2(9Z,12Z)); TG(15:0/16:0/18:3(6Z,9Z,12Z)); TG(15:0/16:0/22:2(13Z,16Z)); TG(15:0/16:0/22:4(7Z,10Z,13Z,16Z)); TG(15:0/16:0/22:5(4Z,7Z,10Z,13Z,16Z)); TG(15:0/16:0/18:3(9Z,12Z,15Z)); TG(15:0/16:0/18:4(6Z,9Z,12Z,15Z)); TG(15:0/16:0/20:4(8Z,11Z,14Z,17Z)); TG(15:0/16:0/20:5(5Z,8Z,11Z,14Z,17Z)); TG(15:0/16:0/22:5(7Z,10Z,13Z,16Z,19Z)); TG(15:0/16:0/22:6(4Z,7Z,10Z,13Z,16Z,19Z)); TG(15:0/16:0/O-18:0); TG(15:0/18:0/15:0); TG(15:0/18:0/16:0); TG(15:0/18:0/18:0); TG(15:0/18:0/20:0); TG(15:0/18:0/22:0); TG(15:0/18:0/24:0); TG(15:0/18:0/14:1(9Z)); TG(15:0/18:0/16:1(9Z)); TG(15:0/18:0/18:1(11Z)); TG(15:0/18:0/18:1(9Z)); TG(15:0/18:0/20:1(11Z)); TG(15:0/18:0/20:3(5Z,8Z,11Z)); TG(15:0/18:0/22:1(13Z)); TG(15:0/18:0/24:1(15Z)); TG(15:0/18:0/18:3(6Z,9Z,12Z)); TG(15:0/18:0/20:2n6); TG(15:0/18:0/20:3n6); TG(15:0/18:0/20:4(5Z,8Z,11Z,14Z)); TG(15:0/18:0/22:2(13Z,16Z)); TG(15:0/18:0/22:4(7Z,10Z,13Z,16Z)); TG(15:0/18:0/22:5(4Z,7Z,10Z,13Z,16Z)); TG(15:0/18:0/18:4(6Z,9Z,12Z,15Z)); TG(15:0/18:0/20:4(8Z,11Z,14Z,17Z)); TG(15:0/18:0/20:5(5Z,8Z,11Z,14Z,17Z)); TG(15:0/18:0/22:5(7Z,10Z,13Z,16Z,19Z)); TG(15:0/18:0/22:6(4Z,7Z,10Z,13Z,16Z,19Z)); TG(15:0/18:0/O-18:0); TG(15:0/20:0/15:0); TG(15:0/20:0/16:0); TG(15:0/20:0/18:0); TG(15:0/20:0/20:0); TG(15:0/20:0/22:0); TG(15:0/20:0/24:0); TG(15:0/20:0/16:1(9Z)); TG(15:0/20:0/18:1(11Z)); TG(15:0/20:0/18:1(9Z)); TG(15:0/20:0/20:1(11Z)); TG(15:0/20:0/20:3(5Z,8Z,11Z)); TG(15:0/20:0/22:1(13Z)); TG(15:0/20:0/24:1(15Z)); TG(15:0/20:0/18:2(9Z,12Z)); TG(15:0/20:0/18:3(6Z,9Z,12Z)); TG(15:0/20:0/20:2n6); TG(15:0/20:0/20:3n6); TG(15:0/20:0/20:4(5Z,8Z,11Z,14Z)); TG(15:0/20:0/22:2(13Z,16Z)); TG(15:0/20:0/22:4(7Z,10Z,13Z,16Z)); TG(15:0/20:0/22:5(4Z,7Z,10Z,13Z,16Z)); TG(15:0/20:0/18:3(9Z,12Z,15Z)); TG(15:0/20:0/18:4(6Z,9Z,12Z,15Z)); TG(15:0/20:0/20:4(8Z,11Z,14Z,17Z)); TG(15:0/20:0/20:5(5Z,8Z,11Z,14Z,17Z)); TG(15:0/20:0/22:5(7Z,10Z,13Z,16Z,19Z)); TG(15:0/20:0/22:6(4Z,7Z,10Z,13Z,16Z,19Z)); TG(15:0/20:0/O-18:0); TG(15:0/22:0/15:0); TG(15:0/22:0/16:0); TG(15:0/22:0/18:0); TG(15:0/22:0/20:0); TG(15:0/22:0/22:0); TG(15:0/22:0/24:0); TG(15:0/22:0/14:1(9Z)); TG(15:0/22:0/16:1(9Z)); TG(15:0/22:0/18:1(11Z)); TG(15:0/22:0/18:1(9Z)); TG(15:0/22:0/20:1(11Z)); TG(15:0/22:0/20:3(5Z,8Z,11Z)); TG(15:0/22:0/22:1(13Z)); TG(15:0/22:0/24:1(15Z)); TG(15:0/22:0/18:2(9Z,12Z)); TG(15:0/22:0/18:3(6Z,9Z,12Z)); TG(15:0/22:0/20:2n6); TG(15:0/22:0/20:3n6); TG(15:0/22:0/20:4(5Z,8Z,11Z,14Z)); TG(15:0/22:0/22:2(13Z,16Z)); TG(15:0/22:0/22:4(7Z,10Z,13Z,16Z)); TG(15:0/22:0/22:5(4Z,7Z,10Z,13Z,16Z)); TG(15:0/22:0/18:3(9Z,12Z,15Z)); TG(15:0/22:0/18:4(6Z,9Z,12Z,15Z)); TG(15:0/22:0/20:4(8Z,11Z,14Z,17Z)); TG(15:0/22:0/20:5(5Z,8Z,11Z,14Z,17Z)); TG(15:0/22:0/22:5(7Z,10Z,13Z,16Z,19Z)); TG(15:0/22:0/22:6(4Z,7Z,10Z,13Z,16Z,19Z)); TG(15:0/22:0/O-18:0); TG(15:0/24:0/15:0); TG(15:0/24:0/16:0); TG(15:0/24:0/18:0); TG(15:0/24:0/20:0); TG(15:0/24:0/22:0); TG(15:0/24:0/24:0); TG(15:0/24:0/14:1(9Z)); TG(15:0/24:0/16:1(9Z)); TG(15:0/24:0/18:1(11Z)); TG(15:0/24:0/18:1(9Z)); TG(15:0/24:0/20:1(11Z)); TG(15:0/24:0/20:3(5Z,8Z,11Z)); TG(15:0/24:0/22:1(13Z)); TG(15:0/24:0/24:1(15Z)); TG(15:0/24:0/18:2(9Z,12Z)); TG(15:0/24:0/18:3(6Z,9Z,12Z)); TG(15:0/24:0/20:2n6); TG(15:0/24:0/20:3n6); TG(15:0/24:0/20:4(5Z,8Z,11Z,14Z)); TG(15:0/24:0/22:2(13Z,16Z)); TG(15:0/24:0/22:4(7Z,10Z,13Z,16Z)); TG(15:0/24:0/22:5(4Z,7Z,10Z,13Z,16Z)); TG(15:0/24:0/18:3(9Z,12Z,15Z)); TG(15:0/24:0/18:4(6Z,9Z,12Z,15Z)); TG(15:0/24:0/20:4(8Z,11Z,14Z,17Z)); TG(15:0/24:0/20:5(5Z,8Z,11Z,14Z,17Z)); TG(15:0/24:0/22:5(7Z,10Z,13Z,16Z,19Z)); TG(15:0/24:0/22:6(4Z,7Z,10Z,13Z,16Z,19Z)); TG(15:0/24:0/O-18:0); TG(15:0/14:1(9Z)/15:0); TG(15:0/14:1(9Z)/16:0); TG(15:0/14:1(9Z)/18:0); TG(15:0/14:1(9Z)/20:0); TG(15:0/14:1(9Z)/22:0); TG(15:0/14:1(9Z)/24:0); TG(15:0/14:1(9Z)/14:1(9Z)); TG(15:0/14:1(9Z)/16:1(9Z)); TG(15:0/14:1(9Z)/18:1(11Z)); TG(15:0/14:1(9Z)/18:1(9Z)); TG(15:0/14:1(9Z)/20:1(11Z)); TG(15:0/14:1(9Z)/20:3(5Z,8Z,11Z)); TG(15:0/14:1(9Z)/22:1(13Z)); TG(15:0/14:1(9Z)/24:1(15Z)); TG(15:0/14:1(9Z)/18:2(9Z,12Z)); TG(15:0/14:1(9Z)/18:3(6Z,9Z,12Z)); TG(15:0/14:1(9Z)/20:2n6); TG(15:0/14:1(9Z)/20:3n6); TG(15:0/14:1(9Z)/20:4(5Z,8Z,11Z,14Z)); TG(15:0/14:1(9Z)/22:2(13Z,16Z)); TG(15:0/14:1(9Z)/22:4(7Z,10Z,13Z,16Z)); TG(15:0/14:1(9Z)/22:5(4Z,7Z,10Z,13Z,16Z)); TG(15:0/14:1(9Z)/18:3(9Z,12Z,15Z)); TG(15:0/14:1(9Z)/18:4(6Z,9Z,12Z,15Z)); TG(15:0/14:1(9Z)/20:4(8Z,11Z,14Z,17Z)); TG(15:0/14:1(9Z)/20:5(5Z,8Z,11Z,14Z,17Z)); TG(15:0/14:1(9Z)/22:5(7Z,10Z,13Z,16Z,19Z)); TG(15:0/14:1(9Z)/22:6(4Z,7Z,10Z,13Z,16Z,19Z)); TG(15:0/14:1(9Z)/O-18:0); TG(15:0/16:1(9Z)/15:0); TG(15:0/16:1(9Z)/16:0); TG(15:0/16:1(9Z)/18:0); TG(15:0/16:1(9Z)/20:0); TG(15:0/16:1(9Z)/22:0); TG(15:0/16:1(9Z)/24:0); TG(15:0/16:1(9Z)/14:1(9Z)); TG(15:0/16:1(9Z)/16:1(9Z)); TG(15:0/16:1(9Z)/18:1(11Z)); TG(15:0/16:1(9Z)/18:1(9Z)); TG(15:0/16:1(9Z)/20:1(11Z)); TG(15:0/16:1(9Z)/20:3(5Z,8Z,11Z)); TG(15:0/16:1(9Z)/22:1(13Z)); TG(15:0/16:1(9Z)/24:1(15Z)); TG(15:0/16:1(9Z)/18:2(9Z,12Z)); TG(15:0/16:1(9Z)/18:3(6Z,9Z,12Z)); TG(15:0/16:1(9Z)/20:2n6); TG(15:0/16:1(9Z)/20:3n6); TG(15:0/16:1(9Z)/20:4(5Z,8Z,11Z,14Z)); TG(15:0/16:1(9Z)/22:2(13Z,16Z)); TG(15:0/16:1(9Z)/22:4(7Z,10Z,13Z,16Z)); TG(15:0/16:1(9Z)/22:5(4Z,7Z,10Z,13Z,16Z)); TG(15:0/16:1(9Z)/18:3(9Z,12Z,15Z)); TG(15:0/16:1(9Z)/18:4(6Z,9Z,12Z,15Z)); TG(15:0/16:1(9Z)/20:4(8Z,11Z,14Z,17Z)); TG(15:0/16:1(9Z)/20:5(5Z,8Z,11Z,14Z,17Z)); TG(15:0/16:1(9Z)/22:5(7Z,10Z,13Z,16Z,19Z)); TG(15:0/16:1(9Z)/22:6(4Z,7Z,10Z,13Z,16Z,19Z)); TG(15:0/16:1(9Z)/O-18:0); TG(15:0/18:1(11Z)/15:0); TG(15:0/18:1(11Z)/16:0); TG(15:0/18:1(11Z)/18:0); TG(15:0/18:1(11Z)/20:0); TG(15:0/18:1(11Z)/22:0); TG(15:0/18:1(11Z)/24:0); TG(15:0/18:1(11Z)/14:1(9Z)); TG(15:0/18:1(11Z)/16:1(9Z)); TG(15:0/18:1(11Z)/18:1(11Z)); TG(15:0/18:1(11Z)/18:1(9Z)); TG(15:0/18:1(11Z)/20:1(11Z)); TG(15:0/18:1(11Z)/20:3(5Z,8Z,11Z)); TG(15:0/18:1(11Z)/22:1(13Z)); TG(15:0/18:1(11Z)/24:1(15Z)); TG(15:0/18:1(11Z)/18:2(9Z,12Z)); TG(15:0/18:1(11Z)/18:3(6Z,9Z,12Z)); TG(15:0/18:1(11Z)/20:2n6); TG(15:0/18:1(11Z)/20:3n6); TG(15:0/18:1(11Z)/20:4(5Z,8Z,11Z,14Z)); TG(15:0/18:1(11Z)/22:2(13Z,16Z)); TG(15:0/18:1(11Z)/22:4(7Z,10Z,13Z,16Z)); TG(15:0/18:1(11Z)/22:5(4Z,7Z,10Z,13Z,16Z)); TG(15:0/18:1(11Z)/18:3(9Z,12Z,15Z)); TG(15:0/18:1(11Z)/18:4(6Z,9Z,12Z,15Z)); TG(15:0/18:1(11Z)/20:4(8Z,11Z,14Z,17Z)); TG(15:0/18:1(11Z)/20:5(5Z,8Z,11Z,14Z,17Z)); TG(15:0/18:1(11Z)/22:5(7Z,10Z,13Z,16Z,19Z)); TG(15:0/18:1(11Z)/22:6(4Z,7Z,10Z,13Z,16Z,19Z)); TG(15:0/18:1(11Z)/O-18:0); TG(15:0/18:1(9Z)/15:0); TG(15:0/18:1(9Z)/18:0); TG(15:0/18:1(9Z)/20:0); TG(15:0/18:1(9Z)/22:0); TG(15:0/18:1(9Z)/24:0); TG(15:0/18:1(9Z)/14:1(9Z)); TG(15:0/18:1(9Z)/18:1(11Z)); TG(15:0/18:1(9Z)/20:1(11Z)); TG(15:0/18:1(9Z)/20:3(5Z,8Z,11Z)); TG(15:0/18:1(9Z)/22:1(13Z)); TG(15:0/18:1(9Z)/24:1(15Z)); TG(15:0/18:1(9Z)/18:3(6Z,9Z,12Z)); TG(15:0/18:1(9Z)/20:2n6); TG(15:0/18:1(9Z)/20:3n6); TG(15:0/18:1(9Z)/20:4(5Z,8Z,11Z,14Z)); TG(15:0/18:1(9Z)/22:2(13Z,16Z)); TG(15:0/18:1(9Z)/22:4(7Z,10Z,13Z,16Z)); TG(15:0/18:1(9Z)/22:5(4Z,7Z,10Z,13Z,16Z)); TG(15:0/18:1(9Z)/18:4(6Z,9Z,12Z,15Z)); TG(15:0/18:1(9Z)/20:4(8Z,11Z,14Z,17Z)); TG(15:0/18:1(9Z)/20:5(5Z,8Z,11Z,14Z,17Z)); TG(15:0/18:1(9Z)/22:5(7Z,10Z,13Z,16Z,19Z)); TG(15:0/18:1(9Z)/22:6(4Z,7Z,10Z,13Z,16Z,19Z)); TG(15:0/18:1(9Z)/O-18:0); TG(15:0/20:1(11Z)/15:0); TG(15:0/20:1(11Z)/16:0); TG(15:0/20:1(11Z)/18:0); TG(15:0/20:1(11Z)/20:0); TG(15:0/20:1(11Z)/22:0); TG(15:0/20:1(11Z)/24:0); TG(15:0/20:1(11Z)/14:1(9Z)); TG(15:0/20:1(11Z)/16:1(9Z)); TG(15:0/20:1(11Z)/18:1(11Z)); TG(15:0/20:1(11Z)/18:1(9Z)); TG(15:0/20:1(11Z)/20:1(11Z)); TG(15:0/20:1(11Z)/20:3(5Z,8Z,11Z)); TG(15:0/20:1(11Z)/22:1(13Z)); TG(15:0/20:1(11Z)/24:1(15Z)); TG(15:0/20:1(11Z)/18:2(9Z,12Z)); TG(15:0/20:1(11Z)/18:3(6Z,9Z,12Z)); TG(15:0/20:1(11Z)/20:2n6); TG(15:0/20:1(11Z)/20:3n6); TG(15:0/20:1(11Z)/20:4(5Z,8Z,11Z,14Z)); TG(15:0/20:1(11Z)/22:2(13Z,16Z)); TG(15:0/20:1(11Z)/22:4(7Z,10Z,13Z,16Z)); TG(15:0/20:1(11Z)/22:5(4Z,7Z,10Z,13Z,16Z)); TG(15:0/20:1(11Z)/18:3(9Z,12Z,15Z)); TG(15:0/20:1(11Z)/18:4(6Z,9Z,12Z,15Z)); TG(15:0/20:1(11Z)/20:4(8Z,11Z,14Z,17Z)); TG(15:0/20:1(11Z)/20:5(5Z,8Z,11Z,14Z,17Z)); TG(15:0/20:1(11Z)/22:5(7Z,10Z,13Z,16Z,19Z)); TG(15:0/20:1(11Z)/22:6(4Z,7Z,10Z,13Z,16Z,19Z)); TG(15:0/20:1(11Z)/O-18:0); TG(15:0/20:3(5Z,8Z,11Z)/15:0); TG(15:0/20:3(5Z,8Z,11Z)/16:0); TG(15:0/20:3(5Z,8Z,11Z)/18:0); TG(15:0/20:3(5Z,8Z,11Z)/20:0); TG(15:0/20:3(5Z,8Z,11Z)/22:0); TG(15:0/20:3(5Z,8Z,11Z)/24:0); TG(15:0/20:3(5Z,8Z,11Z)/14:1(9Z)); TG(15:0/20:3(5Z,8Z,11Z)/16:1(9Z)); TG(15:0/20:3(5Z,8Z,11Z)/18:1(11Z)); TG(15:0/20:3(5Z,8Z,11Z)/18:1(9Z)); TG(15:0/20:3(5Z,8Z,11Z)/20:1(11Z)); TG(15:0/20:3(5Z,8Z,11Z)/20:3(5Z,8Z,11Z)); TG(15:0/20:3(5Z,8Z,11Z)/22:1(13Z)); TG(15:0/20:3(5Z,8Z,11Z)/24:1(15Z)); TG(15:0/20:3(5Z,8Z,11Z)/18:2(9Z,12Z)); TG(15:0/20:3(5Z,8Z,11Z)/18:3(6Z,9Z,12Z)); TG(15:0/20:3(5Z,8Z,11Z)/20:2n6); TG(15:0/20:3(5Z,8Z,11Z)/20:3n6); TG(15:0/20:3(5Z,8Z,11Z)/20:4(5Z,8Z,11Z,14Z)); TG(15:0/20:3(5Z,8Z,11Z)/22:2(13Z,16Z)); TG(15:0/20:3(5Z,8Z,11Z)/22:4(7Z,10Z,13Z,16Z)); TG(15:0/20:3(5Z,8Z,11Z)/22:5(4Z,7Z,10Z,13Z,16Z)); TG(15:0/20:3(5Z,8Z,11Z)/18:3(9Z,12Z,15Z)); TG(15:0/20:3(5Z,8Z,11Z)/18:4(6Z,9Z,12Z,15Z)); TG(15:0/20:3(5Z,8Z,11Z)/20:4(8Z,11Z,14Z,17Z)); TG(15:0/20:3(5Z,8Z,11Z)/20:5(5Z,8Z,11Z,14Z,17Z)); TG(15:0/20:3(5Z,8Z,11Z)/22:5(7Z,10Z,13Z,16Z,19Z)); TG(15:0/20:3(5Z,8Z,11Z)/22:6(4Z,7Z,10Z,13Z,16Z,19Z)); TG(15:0/20:3(5Z,8Z,11Z)/O-18:0); TG(15:0/22:1(13Z)/15:0); TG(15:0/22:1(13Z)/16:0); TG(15:0/22:1(13Z)/18:0); TG(15:0/22:1(13Z)/20:0); TG(15:0/22:1(13Z)/22:0); TG(15:0/22:1(13Z)/24:0); TG(15:0/22:1(13Z)/14:1(9Z)); TG(15:0/22:1(13Z)/16:1(9Z)); TG(15:0/22:1(13Z)/18:1(11Z)); TG(15:0/22:1(13Z)/18:1(9Z)); TG(15:0/22:1(13Z)/20:1(11Z)); TG(15:0/22:1(13Z)/20:3(5Z,8Z,11Z)); TG(15:0/22:1(13Z)/22:1(13Z)); TG(15:0/22:1(13Z)/24:1(15Z)); TG(15:0/22:1(13Z)/18:2(9Z,12Z)); TG(15:0/22:1(13Z)/18:3(6Z,9Z,12Z)); TG(15:0/22:1(13Z)/20:2n6); TG(15:0/22:1(13Z)/20:3n6); TG(15:0/22:1(13Z)/20:4(5Z,8Z,11Z,14Z)); TG(15:0/22:1(13Z)/22:2(13Z,16Z)); TG(15:0/22:1(13Z)/22:4(7Z,10Z,13Z,16Z)); TG(15:0/22:1(13Z)/22:5(4Z,7Z,10Z,13Z,16Z)); TG(15:0/22:1(13Z)/18:3(9Z,12Z,15Z)); TG(15:0/22:1(13Z)/18:4(6Z,9Z,12Z,15Z)); TG(15:0/22:1(13Z)/20:4(8Z,11Z,14Z,17Z)); TG(15:0/22:1(13Z)/20:5(5Z,8Z,11Z,14Z,17Z)); TG(15:0/22:1(13Z)/22:5(7Z,10Z,13Z,16Z,19Z)); TG(15:0/22:1(13Z)/22:6(4Z,7Z,10Z,13Z,16Z,19Z)); TG(15:0/22:1(13Z)/O-18:0); TG(15:0/24:1(15Z)/15:0); TG(15:0/24:1(15Z)/16:0); TG(15:0/24:1(15Z)/18:0); TG(15:0/24:1(15Z)/20:0); TG(15:0/24:1(15Z)/22:0); TG(15:0/24:1(15Z)/24:0); TG(15:0/24:1(15Z)/14:1(9Z)); TG(15:0/24:1(15Z)/16:1(9Z)); TG(15:0/24:1(15Z)/18:1(11Z)); TG(15:0/24:1(15Z)/18:1(9Z)); TG(15:0/24:1(15Z)/20:1(11Z)); TG(15:0/24:1(15Z)/20:3(5Z,8Z,11Z)); TG(15:0/24:1(15Z)/22:1(13Z)); TG(15:0/24:1(15Z)/24:1(15Z)); TG(15:0/24:1(15Z)/18:2(9Z,12Z)); TG(15:0/24:1(15Z)/18:3(6Z,9Z,12Z)); TG(15:0/24:1(15Z)/20:2n6); TG(15:0/24:1(15Z)/20:3n6); TG(15:0/24:1(15Z)/20:4(5Z,8Z,11Z,14Z)); TG(15:0/24:1(15Z)/22:2(13Z,16Z)); TG(15:0/24:1(15Z)/22:4(7Z,10Z,13Z,16Z)); TG(15:0/24:1(15Z)/22:5(4Z,7Z,10Z,13Z,16Z)); TG(15:0/24:1(15Z)/18:3(9Z,12Z,15Z)); TG(15:0/24:1(15Z)/18:4(6Z,9Z,12Z,15Z)); TG(15:0/24:1(15Z)/20:4(8Z,11Z,14Z,17Z)); TG(15:0/24:1(15Z)/20:5(5Z,8Z,11Z,14Z,17Z)); TG(15:0/24:1(15Z)/22:5(7Z,10Z,13Z,16Z,19Z)); TG(15:0/24:1(15Z)/22:6(4Z,7Z,10Z,13Z,16Z,19Z)); TG(15:0/24:1(15Z)/O-18:0); TG(15:0/18:2(9Z,12Z)/15:0); TG(15:0/18:2(9Z,12Z)/18:0); TG(15:0/18:2(9Z,12Z)/20:0); TG(15:0/18:2(9Z,12Z)/22:0); TG(15:0/18:2(9Z,12Z)/24:0); TG(15:0/18:2(9Z,12Z)/14:1(9Z)); TG(15:0/18:2(9Z,12Z)/16:1(9Z)); TG(15:0/18:2(9Z,12Z)/18:1(11Z)); TG(15:0/18:2(9Z,12Z)/18:1(9Z)); TG(15:0/18:2(9Z,12Z)/20:1(11Z)); TG(15:0/18:2(9Z,12Z)/20:3(5Z,8Z,11Z)); TG(15:0/18:2(9Z,12Z)/22:1(13Z)); TG(15:0/18:2(9Z,12Z)/24:1(15Z)); TG(15:0/18:2(9Z,12Z)/18:3(6Z,9Z,12Z)); TG(15:0/18:2(9Z,12Z)/20:2n6); TG(15:0/18:2(9Z,12Z)/20:3n6); TG(15:0/18:2(9Z,12Z)/20:4(5Z,8Z,11Z,14Z)); TG(15:0/18:2(9Z,12Z)/22:2(13Z,16Z)); TG(15:0/18:2(9Z,12Z)/22:4(7Z,10Z,13Z,16Z)); TG(15:0/18:2(9Z,12Z)/22:5(4Z,7Z,10Z,13Z,16Z)); TG(15:0/18:2(9Z,12Z)/18:3(9Z,12Z,15Z)); TG(15:0/18:2(9Z,12Z)/18:4(6Z,9Z,12Z,15Z)); TG(15:0/18:2(9Z,12Z)/20:4(8Z,11Z,14Z,17Z)); TG(15:0/18:2(9Z,12Z)/20:5(5Z,8Z,11Z,14Z,17Z)); TG(15:0/18:2(9Z,12Z)/22:5(7Z,10Z,13Z,16Z,19Z)); TG(15:0/18:2(9Z,12Z)/22:6(4Z,7Z,10Z,13Z,16Z,19Z)); TG(15:0/18:2(9Z,12Z)/O-18:0); TG(15:0/18:3(6Z,9Z,12Z)/15:0); TG(15:0/18:3(6Z,9Z,12Z)/16:0); TG(15:0/18:3(6Z,9Z,12Z)/18:0); TG(15:0/18:3(6Z,9Z,12Z)/20:0); TG(15:0/18:3(6Z,9Z,12Z)/22:0); TG(15:0/18:3(6Z,9Z,12Z)/24:0); TG(15:0/18:3(6Z,9Z,12Z)/14:1(9Z)); TG(15:0/18:3(6Z,9Z,12Z)/16:1(9Z)); TG(15:0/18:3(6Z,9Z,12Z)/18:1(11Z)); TG(15:0/18:3(6Z,9Z,12Z)/18:1(9Z)); TG(15:0/18:3(6Z,9Z,12Z)/20:1(11Z)); TG(15:0/18:3(6Z,9Z,12Z)/20:3(5Z,8Z,11Z)); TG(15:0/18:3(6Z,9Z,12Z)/22:1(13Z)); TG(15:0/18:3(6Z,9Z,12Z)/24:1(15Z)); TG(15:0/18:3(6Z,9Z,12Z)/18:2(9Z,12Z)); TG(15:0/18:3(6Z,9Z,12Z)/18:3(6Z,9Z,12Z)); TG(15:0/18:3(6Z,9Z,12Z)/20:2n6); TG(15:0/18:3(6Z,9Z,12Z)/20:3n6); TG(15:0/18:3(6Z,9Z,12Z)/20:4(5Z,8Z,11Z,14Z)); TG(15:0/18:3(6Z,9Z,12Z)/22:2(13Z,16Z)); TG(15:0/18:3(6Z,9Z,12Z)/22:4(7Z,10Z,13Z,16Z)); TG(15:0/18:3(6Z,9Z,12Z)/22:5(4Z,7Z,10Z,13Z,16Z)); TG(15:0/18:3(6Z,9Z,12Z)/18:3(9Z,12Z,15Z)); TG(15:0/18:3(6Z,9Z,12Z)/18:4(6Z,9Z,12Z,15Z)); TG(15:0/18:3(6Z,9Z,12Z)/20:4(8Z,11Z,14Z,17Z)); TG(15:0/18:3(6Z,9Z,12Z)/20:5(5Z,8Z,11Z,14Z,17Z)); TG(15:0/18:3(6Z,9Z,12Z)/22:5(7Z,10Z,13Z,16Z,19Z)); TG(15:0/18:3(6Z,9Z,12Z)/22:6(4Z,7Z,10Z,13Z,16Z,19Z)); TG(15:0/18:3(6Z,9Z,12Z)/O-18:0); TG(15:0/20:2n6/15:0); TG(15:0/20:2n6/16:0); TG(15:0/20:2n6/18:0); TG(15:0/20:2n6/20:0); TG(15:0/20:2n6/22:0); TG(15:0/20:2n6/24:0); TG(15:0/20:2n6/14:1(9Z)); TG(15:0/20:2n6/16:1(9Z)); TG(15:0/20:2n6/18:1(11Z)); TG(15:0/20:2n6/18:1(9Z)); TG(15:0/20:2n6/20:1(11Z)); TG(15:0/20:2n6/20:3(5Z,8Z,11Z)); TG(15:0/20:2n6/22:1(13Z)); TG(15:0/20:2n6/24:1(15Z)); TG(15:0/20:2n6/18:2(9Z,12Z)); TG(15:0/20:2n6/18:3(6Z,9Z,12Z)); TG(15:0/20:2n6/20:2n6); TG(15:0/20:2n6/20:3n6); TG(15:0/20:2n6/20:4(5Z,8Z,11Z,14Z)); TG(15:0/20:2n6/22:2(13Z,16Z)); TG(15:0/20:2n6/22:4(7Z,10Z,13Z,16Z)); TG(15:0/20:2n6/22:5(4Z,7Z,10Z,13Z,16Z)); TG(15:0/20:2n6/18:3(9Z,12Z,15Z)); TG(15:0/20:2n6/18:4(6Z,9Z,12Z,15Z)); TG(15:0/20:2n6/20:4(8Z,11Z,14Z,17Z)); TG(15:0/20:2n6/20:5(5Z,8Z,11Z,14Z,17Z)); TG(15:0/20:2n6/22:5(7Z,10Z,13Z,16Z,19Z)); TG(15:0/20:2n6/22:6(4Z,7Z,10Z,13Z,16Z,19Z)); TG(15:0/20:2n6/O-18:0); TG(15:0/20:3n6/15:0); TG(15:0/20:3n6/16:0); TG(15:0/20:3n6/18:0); TG(15:0/20:3n6/20:0); TG(15:0/20:3n6/22:0); TG(15:0/20:3n6/24:0); TG(15:0/20:3n6/14:1(9Z)); TG(15:0/20:3n6/16:1(9Z)); TG(15:0/20:3n6/18:1(11Z)); TG(15:0/20:3n6/18:1(9Z)); TG(15:0/20:3n6/20:1(11Z)); TG(15:0/20:3n6/20:3(5Z,8Z,11Z)); TG(15:0/20:3n6/22:1(13Z)); TG(15:0/20:3n6/24:1(15Z)); TG(15:0/20:3n6/18:2(9Z,12Z)); TG(15:0/20:3n6/18:3(6Z,9Z,12Z)); TG(15:0/20:3n6/20:2n6); TG(15:0/20:3n6/20:3n6); TG(15:0/20:3n6/20:4(5Z,8Z,11Z,14Z)); TG(15:0/20:3n6/22:2(13Z,16Z)); TG(15:0/20:3n6/22:4(7Z,10Z,13Z,16Z)); TG(15:0/20:3n6/22:5(4Z,7Z,10Z,13Z,16Z)); TG(15:0/20:3n6/18:3(9Z,12Z,15Z)); TG(15:0/20:3n6/18:4(6Z,9Z,12Z,15Z)); TG(15:0/20:3n6/20:4(8Z,11Z,14Z,17Z)); TG(15:0/20:3n6/20:5(5Z,8Z,11Z,14Z,17Z)); TG(15:0/20:3n6/22:5(7Z,10Z,13Z,16Z,19Z))